A KEGG organism pathway
Organism: Corynebacterium glutamicum B253 (Prokaryotes > Bacteria > Actinomycetota > Corynebacterium) (part 4 of 6)
Derived from the reference map by orthology, which does not show that the pathway is active here.

[Reaction sequence 61 (genes listed for only part of it)]
Step 1: L-Glutamate <=> 4-Aminobutanoate. Reaction R00261. No gene is listed for this step.
Step 2: 4-Aminobutanoate <=> Succinate semialdehyde. 4-Aminobutanoate + 2-Oxoglutarate <=> Succinate semialdehyde + L-Glutamate (R01648, EC 2.6.1.19). Catalysed by 4-aminobutyrate aminotransferase / (S)-3-amino-2-methylpropionate transaminase / 5-aminovalerate transaminase: SB89_02645.
Step 3: Succinate semialdehyde <=> Succinate. Succinate semialdehyde + NAD+ + H2O <=> Succinate + NADH + H+ (R00713, EC 1.2.1.16). Catalysed by succinate-semialdehyde dehydrogenase / glutarate-semialdehyde dehydrogenase: SB89_00290, SB89_02650, gabD2 (SB89_12785). Alternatively: Succinate semialdehyde + NADP+ + H2O <=> Succinate + NADPH + H+ (R00714, EC 1.2.1.16, 1.2.1.79). Catalysed by succinate-semialdehyde dehydrogenase / glutarate-semialdehyde dehydrogenase: SB89_00290, SB89_02650, gabD2.

[Reaction sequence 62 (genes listed for only part of it)]
Step 1: L-Methionine <=> S-Adenosyl-L-methionine. Orthophosphate + Diphosphate + S-Adenosyl-L-methionine <=> ATP + L-Methionine + H2O (R00177, EC 2.5.1.6). Catalysed by S-adenosylmethionine synthetase: SB89_08220.
Step 2: S-Adenosyl-L-methionine <=> S-Adenosyl-L-homocysteine. S-Adenosyl-L-methionine + DNA cytosine <=> S-Adenosyl-L-homocysteine + 5-Methylcytosine in DNA (R04858, EC 2.1.1.37). Catalysed by DNA (cytosine-5)-methyltransferase 1: SB89_06025.
Step 3: S-Adenosyl-L-homocysteine <=> L-Homocysteine. S-Adenosyl-L-homocysteine + H2O <=> Adenosine + L-Homocysteine (R00192, EC 3.13.2.1). Catalysed by adenosylhomocysteinase: SB89_03935.
Step 4: L-Serine + L-Homocysteine <=> L-Cystathionine. Reaction R01290. No gene is listed for this step.

[Reaction sequence 63 (genes listed for only part of it)]
Step 1: Tetrahydrofolate <=> 5,10-Methylenetetrahydrofolate. 5,10-Methylenetetrahydrofolate + Glycine + H2O <=> Tetrahydrofolate + L-Serine (R00945, EC 2.1.2.1). Catalysed by glycine hydroxymethyltransferase: SB89_05215.
Step 2: 5,10-Methylenetetrahydrofolate <=> 5,10-Methenyltetrahydrofolate. 5,10-Methylenetetrahydrofolate + NADP+ <=> 5,10-Methenyltetrahydrofolate + NADPH (R01220, EC 1.5.1.5). Catalysed by methylenetetrahydrofolate dehydrogenase (NADP+) / methenyltetrahydrofolate cyclohydrolase: SB89_03445.
Step 3: 5,10-Methenyltetrahydrofolate <=> 10-Formyltetrahydrofolate. 5,10-Methenyltetrahydrofolate + H2O <=> 10-Formyltetrahydrofolate + H+ (R01655, EC 3.5.4.9). Catalysed by methylenetetrahydrofolate dehydrogenase (NADP+) / methenyltetrahydrofolate cyclohydrolase: SB89_03445.
Step 4: 10-Formyltetrahydrofolate <=> Tetrahydrofolate. Reaction R00943. No gene is listed for this step.

[Reaction sequence 64 (genes listed for only part of it)]
Step 1: Pimeloyl-[acyl-carrier protein] <=> 8-Amino-7-oxononanoate. Reaction R10124. No gene is listed for this step.
Step 2: New starting compound: Pimeloyl-CoA <=> 8-Amino-7-oxononanoate. Reaction R03210. No gene is listed for this step.
Step 3: 8-Amino-7-oxononanoate <=> 7,8-Diaminononanoate. S-Adenosyl-L-methionine + 8-Amino-7-oxononanoate <=> S-Adenosyl-4-methylthio-2-oxobutanoate + 7,8-Diaminononanoate (R03231, EC 2.6.1.62). Catalysed by adenosylmethionine---8-amino-7-oxononanoate aminotransferase: SB89_12255.
Step 4: 7,8-Diaminononanoate <=> Dethiobiotin. ATP + 7,8-Diaminononanoate + CO2 <=> ADP + Orthophosphate + Dethiobiotin (R03182, EC 6.3.3.3). Catalysed by dethiobiotin synthetase: SB89_12260.
Step 5: Dethiobiotin <=> Biotin. Dethiobiotin + Sulfur donor + 2 S-Adenosyl-L-methionine + 2 e- + 2 H+ <=> Biotin + 2 L-Methionine + 2 5'-Deoxyadenosine (R01078, EC 2.8.1.6). Catalysed by biotin synthase: SB89_00400.

[Reaction sequence 65 (genes listed for only part of it)]
Step 1: Sulfate <=> Adenylyl sulfate. ATP + Sulfate <=> Diphosphate + Adenylyl sulfate (R00529, EC 2.7.7.4). Catalysed by sulfate adenylyltransferase subunit 1: SB89_13245; sulfate adenylyltransferase subunit 2: SB89_13250.
Step 2: Adenylyl sulfate <=> 3'-Phosphoadenylyl sulfate. Reaction R00509. No gene is listed for this step.
Step 3: 3'-Phosphoadenylyl sulfate <=> Sulfite. Thioredoxin + 3'-Phosphoadenylyl sulfate <=> Thioredoxin disulfide + Sulfite + Adenosine 3',5'-bisphosphate (R02021, EC 1.8.4.8). Catalysed by phosphoadenosine phosphosulfate reductase: SB89_13255.
Step 4: Sulfite <=> Hydrogen sulfide. Hydrogen sulfide + 6 Oxidized ferredoxin + 3 H2O <=> Sulfite + 6 Reduced ferredoxin + 6 H+ (R00859, EC 1.8.7.1). Catalysed by sulfite reductase (ferredoxin): SB89_13260.

[Reaction sequence 66 (genes listed for only part of it)]
Step 1: Pyruvate <=> (R)-2-Methylmalate. Reaction R07399. No gene is listed for this step.
Step 2: (R)-2-Methylmalate <=> 2-Methylmaleate. (R)-2-Methylmalate <=> 2-Methylmaleate + H2O (R03896, EC 4.2.1.35). Catalysed by 3-isopropylmalate/(R)-2-methylmalate dehydratase large subunit: SB89_06800; 3-isopropylmalate/(R)-2-methylmalate dehydratase small subunit: SB89_06805.
Step 3: 2-Methylmaleate <=> D-erythro-3-Methylmalate. 2-Methylmaleate + H2O <=> D-erythro-3-Methylmalate (R03898, EC 4.2.1.35). Catalysed by 3-isopropylmalate/(R)-2-methylmalate dehydratase large subunit: SB89_06800; 3-isopropylmalate/(R)-2-methylmalate dehydratase small subunit: SB89_06805.
Step 4: D-erythro-3-Methylmalate <=> 2-Oxobutanoate. 2-Oxobutanoate + CO2 + NADH + H+ <=> D-erythro-3-Methylmalate + NAD+ (R00994, EC 1.1.1.85). Catalysed by 3-isopropylmalate dehydrogenase: SB89_06660.

[Reaction sequence 67 (genes listed for only part of it)]
Step 1: Betaine <=> N,N-Dimethylglycine. Reaction R13016. No gene is listed for this step.
Step 2: N,N-Dimethylglycine <=> Sarcosine. Reaction R01564 or R01565 or R13028. No gene is listed for this step.
Step 3: Sarcosine <=> Glycine. Sarcosine + H2O + Oxygen <=> Glycine + Formaldehyde + Hydrogen peroxide (R00610, EC 1.5.3.1). Catalysed by sarcosine oxidase: SB89_08110.
Step 4: Glycine <=> L-Serine. Reaction R00945 (SB89_05215), as in step 1 of reaction sequence 63.
Step 5: L-Serine <=> Pyruvate. L-Serine <=> Pyruvate + Ammonia (R00220, EC 4.3.1.17, 4.3.1.19). Catalysed by L-serine dehydratase: SB89_08425; threonine dehydratase: SB89_09730.

[Reaction sequence 68 (genes listed for only part of it)]
Step 1: Triacylglycerol <=> 1,2-Diacyl-sn-glycerol. Triacylglycerol + H2O <=> 1,2-Diacyl-sn-glycerol + Fatty acid (R02250, EC 3.1.1.3). Catalysed by triacylglycerol lipase: SB89_00450, SB89_00455, SB89_07650.
Step 2: 1,2-Diacyl-sn-glycerol <=> 1-Acylglycerol. 1,2-Diacyl-sn-glycerol + H2O <=> 1-Acylglycerol + Fatty acid (R02687, EC 3.1.1.3). Catalysed by triacylglycerol lipase: SB89_00450, SB89_00455, SB89_07650.
Step 3: 1-Acylglycerol <=> Glycerol. Reaction R01351. No gene is listed for this step.

[Reaction sequence 69]
Step 1: Starch <=> D-Glucose 1-phosphate. Starch + Orthophosphate <=> Amylose + D-Glucose 1-phosphate (R02111, EC 2.4.1.1). Catalysed by glycogen phosphorylase: SB89_06765; 4-alpha-glucanotransferase: SB89_10650.
Step 2: D-Glucose 1-phosphate <=> D-Glucose 6-phosphate (R08639, EC 5.4.2.2). Catalysed by phosphoglucomutase: SB89_11920.

[Reaction sequence 70 (genes listed for only part of it)]
Step 1: GMP <=> Guanosine. GMP + H2O <=> Guanosine + Orthophosphate (R01227, EC 3.1.3.5). Catalysed by 5'-nucleotidase: SB89_00120, SB89_01775; 5'-nucleotidase: SB89_10360.
Step 2: Guanosine <=> Guanine. Guanosine + Orthophosphate <=> Guanine + alpha-D-Ribose 1-phosphate (R02147, EC 2.4.2.1). Catalysed by purine-nucleoside/S-methyl-5'-thioadenosine phosphorylase / adenosine deaminase: SB89_09845.
Step 3: Guanine <=> Xanthine. Reaction R01676. No gene is listed for this step.
Step 4: Xanthine <=> Urate. Reaction R02103 or R02107. No gene is listed for this step.

[Further reactions]
* 3-Oxohexanoyl-CoA <=> Butanoyl-CoA + Acetyl-CoA. Acetyl-CoA + Butanoyl-CoA <=> CoA + 3-Oxohexanoyl-CoA (R01177, EC 2.3.1.9). Catalysed by acetyl-CoA C-acetyltransferase: SB89_11110.
* Acetoacetyl-CoA <=> Acetyl-CoA. 2 Acetyl-CoA <=> CoA + Acetoacetyl-CoA (R00238, EC 2.3.1.9). Catalysed by acetyl-CoA C-acetyltransferase: SB89_11110.
* 3-Oxopropanoate <=> 3-Hydroxypropanoate. 3-Hydroxypropanoate + NADP+ <=> 3-Oxopropanoate + NADPH + H+ (R09289, EC 1.1.1.-). Catalysed by 3-hydroxypropanoate dehydrogenase: SB89_14460.
* Propenoyl-CoA <=> Propanoyl-CoA. Propanoyl-CoA + NADP+ <=> Propenoyl-CoA + NADPH + H+ (R00919, EC 1.3.1.-). Catalysed by acrylyl-CoA reductase (NADPH): SB89_11905.
* Catechol <=> 2-Hydroxymuconate semialdehyde. Catechol + Oxygen <=> 2-Hydroxymuconate semialdehyde (R00816, EC 1.13.11.2). Catalysed by catechol 2,3-dioxygenase: SB89_09545.
* 4-Methylcatechol <=> 2-Hydroxy-5-methyl-cis,cis-muconic semialdehyde. 4-Methylcatechol + Oxygen <=> 2-Hydroxy-5-methyl-cis,cis-muconic semialdehyde (R05295, EC 1.13.11.2). Catalysed by catechol 2,3-dioxygenase: SB89_09545.
* (2S)-Ethylmalonyl-CoA <=> (2R)-Ethylmalonyl-CoA (R09979, EC 5.1.99.1). Catalysed by methylmalonyl-CoA/ethylmalonyl-CoA epimerase: SB89_06330.
* 2-Oxoglutarate <=> L-Glutamate. L-Glutamate + NADP+ + H2O <=> 2-Oxoglutarate + Ammonia + NADPH + H+ (R00248, EC 1.4.1.13, 1.4.1.4). Catalysed by glutamate dehydrogenase (NADP+): SB89_09505; glutamate synthase (NADPH) large chain: SB89_00960; glutamate synthase (NADPH) small chain: gltD (SB89_00965).
* D-Erythrose 4-phosphate + Glycerone phosphate <=> Sedoheptulose 1,7-bisphosphate. Sedoheptulose 1,7-bisphosphate <=> Glycerone phosphate + D-Erythrose 4-phosphate (R01829, EC 4.1.2.13). Catalysed by fructose-bisphosphate aldolase, class II: SB89_13035.
* S-Adenosylmethioninamine <=> 5'-Methylthioadenosine. S-Adenosylmethioninamine + Putrescine <=> 5'-Methylthioadenosine + Spermidine (R01920, EC 2.5.1.16). Catalysed by spermidine synthase: SB89_12730.
* 5'-Methylthioadenosine <=> 5-Methylthio-D-ribose. 5'-Methylthioadenosine + H2O <=> Adenine + 5-Methylthio-D-ribose (R01401, EC 3.2.2.9). Catalysed by adenosylhomocysteine nucleosidase: SB89_13190.
* 5'-Methylthioadenosine <=> S-Methyl-5-thio-D-ribose 1-phosphate. 5'-Methylthioadenosine + Orthophosphate <=> Adenine + S-Methyl-5-thio-D-ribose 1-phosphate (R01402, EC 2.4.2.28). Catalysed by purine-nucleoside/S-methyl-5'-thioadenosine phosphorylase / adenosine deaminase: SB89_09845.
* Uroporphyrinogen III <=> Precorrin 2. 2 S-Adenosyl-L-methionine + Uroporphyrinogen III <=> 2 S-Adenosyl-L-homocysteine + Precorrin 2 (R03194, EC 2.1.1.107). Catalysed by uroporphyrinogen III methyltransferase / synthase: SB89_02375.
* Sirohydrochlorin <=> Cobalt-sirohydrochlorin. Sirohydrochlorin + Cobalt ion <=> Cobalt-sirohydrochlorin + 2 H+ (R05807, EC 4.99.1.3). Catalysed by sirohydrochlorin cobaltochelatase: SB89_13240.
* Cobalt-dihydro-precorrin 6 <=> Cobalt-precorrin 7. Cobalt-dihydro-precorrin 6 + S-Adenosyl-L-methionine <=> Cobalt-precorrin 7 + S-Adenosyl-L-homocysteine + CO2 (R07774, EC 2.1.1.196). Catalysed by precorrin-6B C5,15-methyltransferase / cobalt-precorrin-6B C5,C15-methyltransferase: SB89_07660.
* Cobalt-precorrin 7 <=> Cobalt-precorrin 8. Cobalt-precorrin 7 + S-Adenosyl-L-methionine <=> Cobalt-precorrin 8 + S-Adenosyl-L-homocysteine (R07775, EC 2.1.1.289). Catalysed by precorrin-6B C5,15-methyltransferase / cobalt-precorrin-6B C5,C15-methyltransferase: SB89_07660.
* Dolichyl phosphate D-mannose + [Protein]-L-serine <=> (Man)1 (Ser/Thr)1. Dolichyl phosphate D-mannose + [Protein]-L-serine <=> Dolichyl phosphate + G13027 (R07620, EC 2.4.1.109). Catalysed by dolichyl-phosphate-mannose-protein mannosyltransferase: SB89_04700.
* 5-Aminopentanoate <=> 5-Oxopentanoate. 5-Aminopentanoate + 2-Oxoglutarate <=> 5-Oxopentanoate + L-Glutamate (R02274, EC 2.6.1.48). Catalysed by 4-aminobutyrate aminotransferase / (S)-3-amino-2-methylpropionate transaminase / 5-aminovalerate transaminase: SB89_02645.
* 5-Oxopentanoate <=> Glutarate. 5-Oxopentanoate + NAD+ + H2O <=> Glutarate + NADH + H+ (R02401, EC 1.2.1.20). Catalysed by succinate-semialdehyde dehydrogenase / glutarate-semialdehyde dehydrogenase: SB89_00290, SB89_02650, gabD2.
* Glutaryl-CoA <=> Crotonoyl-CoA. Glutaryl-CoA + Electron-transferring flavoprotein <=> Crotonoyl-CoA + Reduced electron-transferring flavoprotein + CO2 (R02488, EC 1.3.8.6). Catalysed by glutaryl-CoA dehydrogenase: SB89_01565.
* Precorrin 3A <=> Precorrin 3B. Precorrin 3A + Oxygen + NADH + H+ <=> Precorrin 3B + NAD+ + H2O (R05217, EC 1.14.13.83). Catalysed by precorrin-3B synthase: SB89_07655.
* Precorrin 6Y <=> Precorrin 8X. 2 S-Adenosyl-L-methionine + Precorrin 6Y <=> 2 S-Adenosyl-L-homocysteine + Precorrin 8X + CO2 (R05149, EC 2.1.1.132). Catalysed by precorrin-6B C5,15-methyltransferase / cobalt-precorrin-6B C5,C15-methyltransferase: SB89_07660.
* D-Glycerate <=> 2-Phospho-D-glycerate. D-Glycerate + ATP <=> 2-Phospho-D-glycerate + ADP (R08572, EC 2.7.1.165). Catalysed by glycerate 2-kinase: SB89_09510.
* 2-Phosphoglycolate <=> Glycolate. 2-Phosphoglycolate + H2O <=> Glycolate + Orthophosphate (R01334, EC 3.1.3.18). Catalysed by phosphoglycolate phosphatase: SB89_10280.
* Glycine <=> Ammonia. Glycine + Tetrahydrofolate + NAD+ <=> 5,10-Methylenetetrahydrofolate + Ammonia + CO2 + NADH + H+ (R01221, EC 1.4.1.27). Catalysed by dihydrolipoyl dehydrogenase: SB89_02075.
* 3-Ketoglutaryl-[acp] methyl ester <=> 3-Hydroxyglutaryl-[acp] methyl ester. 3-Ketoglutaryl-[acp] methyl ester + NADPH + H+ <=> 3-Hydroxyglutaryl-[acp] methyl ester + NADP+ (R10116, EC 1.1.1.100). Catalysed by 3-oxoacyl-[acyl-carrier protein] reductase: SB89_00995, fabG.
* 3-Ketopimeloyl-[acp] methyl ester <=> 3-Hydroxypimeloyl-[acp] methyl ester. 3-Ketopimeloyl-[acp] methyl ester + NADPH + H+ <=> 3-Hydroxypimeloyl-[acp] methyl ester + NADP+ (R10120, EC 1.1.1.100). Catalysed by 3-oxoacyl-[acyl-carrier protein] reductase: SB89_00995, fabG.
* 2-Methoxy-6-all-trans-polyprenyl-1,4-benzoquinol <=> 5-Methoxy-2-methyl-3-(all-trans-polyprenyl)benzene-1,4-diol. S-Adenosyl-L-methionine + 2-Methoxy-6-all-trans-polyprenyl-1,4-benzoquinol <=> S-Adenosyl-L-homocysteine + 5-Methoxy-2-methyl-3-(all-trans-polyprenyl)benzene-1,4-diol (R09737, EC 2.1.1.201). Catalysed by demethylmenaquinone methyltransferase / 2-methoxy-6-polyprenyl-1,4-benzoquinol methylase: SB89_02580.
* UDP-glucose <=> UDP-glucuronate. UDP-glucose + H2O + 2 NAD+ <=> UDP-glucuronate + 2 NADH + 2 H+ (R00286, EC 1.1.1.22). Catalysed by UDPglucose 6-dehydrogenase: SB89_13410.
* D-Xylulose <=> D-Xylulose 5-phosphate. ATP + D-Xylulose <=> ADP + D-Xylulose 5-phosphate (R01639, EC 2.7.1.17). Catalysed by xylulokinase: SB89_00620.
* trans-Cinnamate <=> cis-3-(3-Carboxyethenyl)-3,5-cyclohexadiene-1,2-diol. trans-Cinnamate + Oxygen + NADH + H+ <=> cis-3-(3-Carboxyethenyl)-3,5-cyclohexadiene-1,2-diol + NAD+ (R06783, EC 1.14.12.19). Catalysed by 3-phenylpropionate/trans-cinnamate dioxygenase ferredoxin reductase component: SB89_02975, SB89_12765.
* 4-Methylbenzyl alcohol <=> p-Tolualdehyde. 4-Methylbenzyl alcohol + NAD+ <=> p-Tolualdehyde + NADH + H+ (R05282, EC 1.1.1.90). Catalysed by aryl-alcohol dehydrogenase: SB89_11490.
* 2-Methylbenzyl alcohol <=> 2-Methylbenzaldehyde. 2-Methylbenzyl alcohol + NAD+ <=> 2-Methylbenzaldehyde + NADH + H+ (R05348, EC 1.1.1.90). Catalysed by aryl-alcohol dehydrogenase: SB89_11490.
* 3-Methylbenzyl alcohol <=> 3-Methylbenzaldehyde. 3-Methylbenzyl alcohol + NAD+ <=> 3-Methylbenzaldehyde + NADH + H+ (R05347, EC 1.1.1.90). Catalysed by aryl-alcohol dehydrogenase: SB89_11490.
* L-Leucine <=> 4-Methyl-2-oxopentanoate. L-Leucine + 2-Oxoglutarate <=> 4-Methyl-2-oxopentanoate + L-Glutamate (R01090, EC 2.6.1.42). Catalysed by branched-chain amino acid aminotransferase: SB89_10090.
* Pyruvate <=> L-Alanine. L-Alanine + 2-Oxoglutarate <=> Pyruvate + L-Glutamate (R00258, EC 2.6.1.2). Catalysed by alanine-synthesizing transaminase: SB89_13400.
* Anthraniloyl-CoA <=> 2-Methylquinolin-4-ol. Anthraniloyl-CoA + 2 Malonyl-CoA <=> 2-Methylquinolin-4-ol + 3 CO2 + 3 CoA (R12049, EC 2.3.1.-). Catalysed by acyl carrier protein: SB89_10355.
* Indoleglycerol phosphate <=> Indole. Indoleglycerol phosphate <=> Indole + D-Glyceraldehyde 3-phosphate (R02340, EC 4.2.1.20). Catalysed by tryptophan synthase alpha chain: SB89_14560; tryptophan synthase beta chain: SB89_14555.
* L-2-Amino-6-oxoheptanedioate <=> meso-2,6-Diaminoheptanedioate. meso-2,6-Diaminoheptanedioate + NADP+ + H2O <=> L-2-Amino-6-oxoheptanedioate + Ammonia + NADPH + H+ (R02755, EC 1.4.1.16). Catalysed by diaminopimelate dehydrogenase: SB89_12340.
* 5,10-Methylenetetrahydrofolate <=> 5-Methyltetrahydrofolate. 5-Methyltetrahydrofolate + NAD+ <=> 5,10-Methylenetetrahydrofolate + NADH + H+ (R07168, EC 1.5.1.54). Catalysed by methylenetetrahydrofolate reductase (NADH): SB89_09930.
* 2-Oxo-3-hydroxy-4-phosphobutanoate <=> O-Phospho-4-hydroxy-L-threonine. O-Phospho-4-hydroxy-L-threonine + 2-Oxoglutarate <=> 2-Oxo-3-hydroxy-4-phosphobutanoate + L-Glutamate (R05085, EC 2.6.1.52). Catalysed by phosphoserine aminotransferase: SB89_04390.
* Thiamin monophosphate <=> Thiamine. Thiamin monophosphate + H2O <=> Thiamine + Orthophosphate (R02135, EC 3.1.3.100). Catalysed by ribosome biogenesis GTPase / thiamine phosphate phosphatase: SB89_03990.
* 2-trans,6-trans-Farnesal <=> Farnesoic acid. 2-trans,6-trans-Farnesal + NAD+ + H2O <=> Farnesoic acid + NADH + H+ (R08146, EC 1.2.1.3). Catalysed by aldehyde dehydrogenase (NAD+): SB89_02965, SB89_12560.
* L-Threonine <=> 2-Oxobutanoate. L-Threonine <=> 2-Oxobutanoate + Ammonia (R00996, EC 4.3.1.19). Catalysed by threonine dehydratase: SB89_09730.
* S-Adenosyl-L-homocysteine <=> S-Ribosyl-L-homocysteine. S-Adenosyl-L-homocysteine + H2O <=> S-Ribosyl-L-homocysteine + Adenine (R00194, EC 3.2.2.9). Catalysed by adenosylhomocysteine nucleosidase: SB89_13190.
* Ammonia <=> L-Glutamine. ATP + L-Glutamate + Ammonia <=> ADP + Orthophosphate + L-Glutamine (R00253, EC 6.3.1.2). Catalysed by glutamine synthetase: SB89_10135, SB89_10200.
* (2R)-3-Sulfolactate <=> 3-Sulfopyruvate. (2R)-3-Sulfolactate + NAD+ <=> 3-Sulfopyruvate + NADH + H+ (R07136, EC 1.1.1.37). Catalysed by malate dehydrogenase: SB89_11050.
* D-Glucuronate <=> D-Fructuronate (R01482, EC 5.3.1.12). Catalysed by glucuronate isomerase: SB89_11605.
* 3-Oxopropanoate <=> Acetyl-CoA. 3-Oxopropanoate + CoA + NAD+ <=> Acetyl-CoA + CO2 + NADH + H+ (R00705, EC 1.2.1.18, 1.2.1.27). Catalysed by malonate-semialdehyde dehydrogenase (acetylating) / methylmalonate-semialdehyde dehydrogenase: SB89_00825, SB89_02940.
* 3-Oxopropanoate <=> Acetyl-CoA. 3-Oxopropanoate + CoA + NADP+ <=> Acetyl-CoA + CO2 + NADPH + H+ (R00706, EC 1.2.1.18). Catalysed by malonate-semialdehyde dehydrogenase (acetylating) / methylmalonate-semialdehyde dehydrogenase: SB89_00825, SB89_02940.
* O-Phospho-L-homoserine <=> L-Threonine. O-Phospho-L-homoserine + H2O <=> L-Threonine + Orthophosphate (R01466, EC 4.2.3.1). Catalysed by threonine synthase: SB89_10165.
* Nitrate <=> Nitrite. Nitrite + Acceptor + H2O <=> Nitrate + Reduced acceptor (R00798, EC 1.7.99.-). Catalysed by nitrate reductase / nitrite oxidoreductase, alpha subunit: SB89_06185; nitrate reductase gamma subunit: SB89_06170.
* Ascorbate <=> L-Ascorbate 6-phosphate. Protein N(pi)-phospho-L-histidine + Ascorbate <=> Protein histidine + L-Ascorbate 6-phosphate (R07671, EC 2.7.1.194). Catalysed by ascorbate PTS system EIIA or EIIAB component: SB89_14570; ascorbate PTS system EIIC component: SB89_14565.
* D-Galacturonate <=> D-Tagaturonate (R01983, EC 5.3.1.12). Catalysed by glucuronate isomerase: SB89_11605.
* Acetoacetate <=> (R)-3-Hydroxybutanoate. (R)-3-Hydroxybutanoate + NAD+ <=> Acetoacetate + NADH + H+ (R01361, EC 1.1.1.30). Catalysed by 3-hydroxybutyrate dehydrogenase: SB89_11680.
* 3-Aminopropanal <=> beta-Alanine. 3-Aminopropanal + NAD+ + H2O <=> beta-Alanine + NADH + H+ (R00904, EC 1.2.1.3). Catalysed by aldehyde dehydrogenase (NAD+): SB89_02965, SB89_12560.
* 8-Amino-7-(carboxyamino)nonanoate <=> Dethiobiotin. 8-Amino-7-(carboxyamino)nonanoate + ATP <=> Dethiobiotin + ADP + Orthophosphate (R12934, EC 6.3.3.3). Catalysed by dethiobiotin synthetase: SB89_12260.
* L-Glutamate + L-Cysteine <=> gamma-L-Glutamyl-L-cysteine. ATP + L-Glutamate + L-Cysteine <=> ADP + Orthophosphate + gamma-L-Glutamyl-L-cysteine (R00894, EC 6.3.2.2). Catalysed by glutamate---cysteine ligase / carboxylate-amine ligase: SB89_12895.
* UDP-N-acetyl-2-amino-2-deoxy-D-glucuronate <=> UDP-2-acetamido-2-deoxy-alpha-D-ribo-hex-3-uluronate. UDP-N-acetyl-2-amino-2-deoxy-D-glucuronate + NAD+ <=> UDP-2-acetamido-2-deoxy-alpha-D-ribo-hex-3-uluronate + NADH + H+ (R10140, EC 1.1.1.335). Catalysed by UDP-N-acetyl-2-amino-2-deoxyglucuronate dehydrogenase: SB89_12425.
* 1D-myo-Inositol 3-phosphate <=> myo-Inositol. 1D-myo-Inositol 3-phosphate + H2O <=> myo-Inositol + Orthophosphate (R01187, EC 3.1.3.25). Catalysed by myo-inositol-1(or 4)-monophosphatase: SB89_08675, SB89_09580.
* N4-Acetylaminobutanal <=> 4-Acetamidobutanoate. N4-Acetylaminobutanal + NAD+ + H2O <=> 4-Acetamidobutanoate + NADH + H+ (R05050, EC 1.2.1.3). Catalysed by aldehyde dehydrogenase (NAD+): SB89_02965, SB89_12560.
* Dihydrolipoylprotein <=> Lipoylprotein. Dihydrolipoylprotein + NAD+ <=> Lipoylprotein + NADH + H+ (R03815, EC 1.8.1.4). Catalysed by dihydrolipoyl dehydrogenase: SB89_02075.
* alpha-D-Galactose <=> alpha-D-Galactose 1-phosphate. ATP + alpha-D-Galactose <=> ADP + alpha-D-Galactose 1-phosphate (R01092, EC 2.7.1.6). Catalysed by galactokinase: SB89_10220.
* 1-Acyl-sn-glycerol 3-phosphate <=> Phosphatidate. Phosphatidate + CoA <=> 1-Acyl-sn-glycerol 3-phosphate + Acyl-CoA (R02241, EC 2.3.1.51). Catalysed by 1-acyl-sn-glycerol-3-phosphate acyltransferase: SB89_09995.
* 1,2-Diacyl-sn-glycerol <=> Triacylglycerol. Triacylglycerol + CoA <=> 1,2-Diacyl-sn-glycerol + Acyl-CoA (R02251, EC 2.3.1.20). Catalysed by diacylglycerol O-acyltransferase / trehalose O-mycolyltransferase / mycolyltransferase Ag85: SB89_13565.
* 2,5-Dioxopentanoate <=> 2-Oxoglutarate. 2,5-Dioxopentanoate + NADP+ + H2O <=> 2-Oxoglutarate + NADPH + H+ (R00264, EC 1.2.1.3). Catalysed by aldehyde dehydrogenase (NAD+): SB89_02965, SB89_12560.
* (S)-1-Pyrroline-5-carboxylate <=> L-Proline. L-Proline + NAD+ <=> (S)-1-Pyrroline-5-carboxylate + NADH + H+ (R01248, EC 1.5.1.2). Catalysed by pyrroline-5-carboxylate reductase: SB89_02295.
* N-Acetylmuramic acid 6-phosphate <=> N-Acetylmuramate. N-Acetylmuramic acid 6-phosphate + H2O <=> N-Acetylmuramate + Orthophosphate (R11785, EC 3.1.3.105). Catalysed by N-acetyl-D-muramate 6-phosphate phosphatase: SB89_00920.
* Benzyl alcohol <=> Benzaldehyde. Benzyl alcohol + NAD+ <=> Benzaldehyde + NADH + H+ (R01763, EC 1.1.1.90). Catalysed by aryl-alcohol dehydrogenase: SB89_11490.
* Phosphatidate <=> CDP-diacylglycerol. CTP + Phosphatidate <=> Diphosphate + CDP-diacylglycerol (R01799, EC 2.7.7.41). Catalysed by phosphatidate cytidylyltransferase: SB89_09235.
* L-Arogenate <=> L-Phenylalanine. L-Arogenate <=> L-Phenylalanine + H2O + CO2 (R00691, EC 4.2.1.51). Catalysed by prephenate dehydratase: SB89_13665.
* Nitrate <=> Nitrite. Nitrate + Hydroquinone <=> Nitrite + Quinone + H2O (R09497, EC 1.7.5.1). Catalysed by nitrate reductase / nitrite oxidoreductase, alpha subunit: SB89_06185; nitrate reductase gamma subunit: SB89_06170.
* Hexadecanoic acid <=> Palmitoyl-CoA. ATP + Hexadecanoic acid + CoA <=> AMP + Palmitoyl-CoA + Diphosphate (R01280, EC 6.2.1.3). Catalysed by long-chain-fatty-acid---CoA ligase: SB89_02245.
* D-Ribose 5-phosphate <=> 5-Phospho-alpha-D-ribose 1-diphosphate. ATP + D-Ribose 5-phosphate <=> AMP + 5-Phospho-alpha-D-ribose 1-diphosphate (R01049, EC 2.7.6.1). Catalysed by ribose-phosphate pyrophosphokinase: SB89_04960.
* D-Ribose 5-phosphate + D-Glyceraldehyde 3-phosphate + L-Glutamine <=> Pyridoxal phosphate. D-Ribose 5-phosphate + D-Glyceraldehyde 3-phosphate + L-Glutamine <=> Pyridoxal phosphate + L-Glutamate + 3 H2O + Orthophosphate (R10089, EC 4.3.3.6). Catalysed by pyridoxal 5'-phosphate synthase pdxS subunit: SB89_04115; pyridoxal 5'-phosphate synthase pdxT subunit: SB89_04120.
* 2-Oxoadipate <=> Glutaryl-CoA. 2-Oxoadipate + CoA + NAD+ <=> Glutaryl-CoA + CO2 + NADH + H+ (R01933, EC 1.2.1.-). Catalysed by dihydrolipoyl dehydrogenase: SB89_02075.
* 3-Dehydroshikimate <=> 3,4-Dihydroxybenzoate. 3-Dehydroshikimate <=> 3,4-Dihydroxybenzoate + H2O (R01627, EC 4.2.1.118). Catalysed by 3-dehydroshikimate dehydratase: SB89_02340.
* Malonyl-[acyl-carrier protein] + Hexadecanoyl-[acp] <=> 3-Oxostearoyl-[acp]. Hexadecanoyl-[acp] + Malonyl-[acyl-carrier protein] <=> 3-Oxostearoyl-[acp] + Acyl-carrier protein + CO2 (R07762, EC 2.3.1.-). Catalysed by fatty acid synthase, bacteria type: SB89_04430, SB89_11670.
* 3-Oxostearoyl-[acp] <=> (3R)-3-Hydroxyoctadecanoyl-[acyl-carrier protein]. 3-Oxostearoyl-[acp] + NADPH + H+ <=> (3R)-3-Hydroxyoctadecanoyl-[acyl-carrier protein] + NADP+ (R07763, EC 1.1.1.100, 2.3.1.-). Catalysed by 3-oxoacyl-[acyl-carrier protein] reductase: SB89_00995, fabG; fatty acid synthase, bacteria type: SB89_04430, SB89_11670.
* (3R)-3-Hydroxyoctadecanoyl-[acyl-carrier protein] <=> (2E)-Octadecenoyl-[acp]. (3R)-3-Hydroxyoctadecanoyl-[acyl-carrier protein] <=> (2E)-Octadecenoyl-[acp] + H2O (R07764, EC 2.3.1.-). Catalysed by fatty acid synthase, bacteria type: SB89_04430, SB89_11670.
* (2E)-Octadecenoyl-[acp] <=> Octadecanoyl-[acyl-carrier protein]. (2E)-Octadecenoyl-[acp] + NADH + H+ <=> Octadecanoyl-[acyl-carrier protein] + NAD+ (R07765, EC 2.3.1.-). Catalysed by fatty acid synthase, bacteria type: SB89_04430, SB89_11670.
* Octanoic acid <=> [Lipoyl-carrier protein E2]-N6-octanoyl-L-lysine. ATP + Octanoic acid + Lipoyl-carrier protein E2 <=> [Lipoyl-carrier protein E2]-N6-octanoyl-L-lysine + AMP + Diphosphate (R12429, EC 6.3.1.20). Catalysed by lipoate---protein ligase: SB89_05600.
* Retinol <=> Retinal. Retinol + NAD+ <=> Retinal + NADH + H+ (R02124, EC 1.1.1.1). Catalysed by alcohol dehydrogenase, propanol-preferring: SB89_13215.
* CoA <=> Acyl-carrier protein. CoA + Apo-[acyl-carrier protein] <=> Adenosine 3',5'-bisphosphate + Acyl-carrier protein (R01625, EC 2.7.8.7). Catalysed by holo-[acyl-carrier protein] synthase: SB89_11640.
* Hexadecanoyl-[acp] <=> Palmitoyl-CoA. Hexadecanoyl-[acp] + CoA <=> Palmitoyl-CoA + Acyl-carrier protein (R10700, EC 2.3.1.-). Catalysed by fatty acid synthase, bacteria type: SB89_04430, SB89_11670.
* Acetoacetyl-CoA <=> Acetoacetate. Succinyl-CoA + Acetoacetate <=> Succinate + Acetoacetyl-CoA (R00410, EC 2.8.3.5). Catalysed by 3-oxoacid CoA-transferase subunit A: SB89_11100; 3-oxoacid CoA-transferase subunit B: SB89_11095.
* 3-Oxopropanoate <=> beta-Alanine. beta-Alanine + 2-Oxoglutarate <=> 3-Oxopropanoate + L-Glutamate (R00908, EC 2.6.1.19, 2.6.1.55). Catalysed by 4-aminobutyrate aminotransferase / (S)-3-amino-2-methylpropionate transaminase / 5-aminovalerate transaminase: SB89_02645; taurine---2-oxoglutarate transaminase: SB89_11330.
* Propanoyl-CoA <=> Propanoyl phosphate. Propanoyl-CoA + Orthophosphate <=> Propanoyl phosphate + CoA (R00921, EC 2.3.1.8). Catalysed by phosphate acetyltransferase: SB89_12980.
* 2-Chloro-3-oxoadipate <=> 2,5-Dichloro-4-oxohex-2-enedioate. 2,5-Dichloro-4-oxohex-2-enedioate + 2 NADH + 2 H+ <=> 2-Chloro-3-oxoadipate + Hydrochloric acid + 2 NAD+ (R06848, EC 1.3.1.32). Catalysed by maleylacetate reductase: SB89_14660.
* Fumarate <=> L-Aspartate. L-Aspartate <=> Fumarate + Ammonia (R00490, EC 4.3.1.1). Catalysed by aspartate ammonia-lyase: aspA (SB89_07755).
* L-Glutamate <=> L-Glutamine. L-Glutamine + H2O <=> L-Glutamate + Ammonia (R00256, EC 3.5.1.2, 6.3.5.5). Catalysed by glutaminase: SB89_11590; carbamoyl-phosphate synthase large subunit: carB; carbamoyl-phosphate synthase small subunit: SB89_08255; phosphoribosylformylglycinamidine synthase subunit PurQ / glutaminase: SB89_12180.
* L-Glutamate <=> D-Glutamate (R00260, EC 5.1.1.3). Catalysed by glutamate racemase: SB89_11760.
* 2-Oxoglutarate <=> L-Glutamate. 2 L-Glutamate + NADP+ <=> L-Glutamine + 2-Oxoglutarate + NADPH + H+ (R00114, EC 1.4.1.13). Catalysed by glutamate synthase (NADPH) large chain: SB89_00960; glutamate synthase (NADPH) small chain: gltD.
* L-Glutamate <=> (S)-1-Pyrroline-5-carboxylate. (S)-1-Pyrroline-5-carboxylate + NAD+ + 2 H2O <=> L-Glutamate + NADH + H+ (R00707, EC 1.2.1.88). Catalysed by RHH-type transcriptional regulator, proline utilization regulon repressor / proline dehydrogenase / delta 1-pyrroline-5-carboxylate dehydrogenase: SB89_00555.
* L-erythro-4-Hydroxyglutamate <=> L-1-Pyrroline-3-hydroxy-5-carboxylate. L-1-Pyrroline-3-hydroxy-5-carboxylate + NAD+ + 2 H2O <=> L-erythro-4-Hydroxyglutamate + NADH + H+ (R04444, EC 1.2.1.88). Catalysed by RHH-type transcriptional regulator, proline utilization regulon repressor / proline dehydrogenase / delta 1-pyrroline-5-carboxylate dehydrogenase: SB89_00555.
* L-erythro-4-Hydroxyglutamate <=> L-1-Pyrroline-3-hydroxy-5-carboxylate. L-1-Pyrroline-3-hydroxy-5-carboxylate + NADP+ + 2 H2O <=> L-erythro-4-Hydroxyglutamate + NADPH + H+ (R04445, EC 1.2.1.88). Catalysed by RHH-type transcriptional regulator, proline utilization regulon repressor / proline dehydrogenase / delta 1-pyrroline-5-carboxylate dehydrogenase: SB89_00555.
* L-erythro-4-Hydroxyglutamate <=> L-4-Hydroxyglutamate semialdehyde. L-erythro-4-Hydroxyglutamate + NADH + H+ <=> L-4-Hydroxyglutamate semialdehyde + NAD+ + H2O (R05051, EC 1.2.1.88). Catalysed by RHH-type transcriptional regulator, proline utilization regulon repressor / proline dehydrogenase / delta 1-pyrroline-5-carboxylate dehydrogenase: SB89_00555.
* Pyridoxine <=> Pyridoxine phosphate. ATP + Pyridoxine <=> ADP + Pyridoxine phosphate (R01909, EC 2.7.1.35). Catalysed by pyridoxine kinase: SB89_04815, SB89_14745.
* Hydroxypyruvate <=> 2-Hydroxy-3-oxopropanoate (R01394, EC 5.3.1.22). Catalysed by hydroxypyruvate isomerase: SB89_09650.
* Pyruvate <=> (S)-Lactate. (S)-Lactate + 2 Ferricytochrome c <=> Pyruvate + 2 Ferrocytochrome c + 2 H+ (R00196, EC 1.1.2.3). Catalysed by L-lactate dehydrogenase (cytochrome): SB89_13760.
* Acetaldehyde <=> Acetate. Acetaldehyde + NAD+ + H2O <=> Acetate + NADH + H+ (R00710, EC 1.2.1.3). Catalysed by aldehyde dehydrogenase (NAD+): SB89_02965, SB89_12560.
* Acetaldehyde <=> Acetate. Acetaldehyde + NADP+ + H2O <=> Acetate + NADPH + H+ (R00711, EC 1.2.1.-). Catalysed by aldehyde dehydrogenase: SB89_13160.
* Acetyl phosphate <=> Acetate. Acetyl phosphate + H2O <=> Acetate + Orthophosphate (R00317, EC 3.6.1.7). Catalysed by acylphosphatase: SB89_09445.
* Pyruvate <=> Acetyl-CoA. Pyruvate + CoA + NAD+ <=> Acetyl-CoA + CO2 + NADH + H+ (R00209, EC 1.2.1.104). Catalysed by pyruvate dehydrogenase E1 component: SB89_10320; dihydrolipoyl dehydrogenase: SB89_02075; pyruvate dehydrogenase E2 component (dihydrolipoyllysine-residue acetyltransferase): SB89_10105.
* Pyruvate <=> (S)-Lactate. (S)-Lactate + NAD+ <=> Pyruvate + NADH + H+ (R00703, EC 1.1.1.27). Catalysed by L-lactate dehydrogenase: ldh (SB89_13725).
* Pyruvate <=> (R)-Lactate. (R)-Lactate + NAD+ <=> Pyruvate + NADH + H+ (R00704, EC 1.1.1.28). Catalysed by D-lactate dehydrogenase (quinone): SB89_04755.
* Pyruvate <=> L-Cysteine. L-Cysteine + H2O <=> Hydrogen sulfide + Pyruvate + Ammonia (R00782, EC 4.4.1.13). Catalysed by cysteine-S-conjugate beta-lyase: SB89_10705.
* L-Cystine <=> Thiocysteine. L-Cystine + H2O <=> Pyruvate + Ammonia + Thiocysteine (R02408, EC 4.4.1.13). Catalysed by cysteine-S-conjugate beta-lyase: SB89_10705.

Name of this pathway: Metabolic pathways - Corynebacterium glutamicum B253
KEGG pathway cgx01100
